blankName (bioengtaltech/eciYali5-GEM): Glycolysis/Gluconeogenesis
Organism: Yarrowia lipolytica CLIB122
42 reactions and 27 genes.

1. acetyl-CoA synthetase nuclear (114)
   acetate [nucleus] + ATP [nucleus] + CoA [nucleus] + 0.00213856 prot_Q6C2Q5 [cytoplasm] -> acetyl-CoA [nucleus] + AMP [nucleus] + diphosphate [nucleus]
   Genes: YALI0F05962g Closed in the default model.

2. alcohol dehydrogenase (ethanol to acetaldehyde) (163_EXP_1)
   NAD + ethanol + 0.003425 prot_Q6CGX5 -> H+_p+1 + NADH + acetaldehyde  (cytoplasm)
   Genes: YALI0A15147g

3. diphosphoglyceromutase (reversible) (356_REV)
   H+_p+1 + 2,3-bisphospho-D-glyceric acid + 1.39512 prot_Q6CFX7 -> 1,3-bisphospho-D-glycerate  (cytoplasm)
   Genes: YALI0B02728g

4. diphosphoglyceromutase (356)
   1,3-bisphospho-D-glycerate + 6.32824 prot_Q6CFX7 -> H+_p+1 + 2,3-bisphospho-D-glyceric acid  (cytoplasm)
   Genes: YALI0B02728g

5. glyceraldehyde-3-phosphate dehydrogenase (reversible) (486_REV)
   H+_p+1 + NADH + 1,3-bisphospho-D-glycerate + 0.115421 prot_Q6CCU7 -> NAD + phosphate + glyceraldehyde 3-phosphate  (cytoplasm)
   Genes: YALI0C06369g

6. triose-phosphate isomerase (reversible) (1054_REV)
   glyceraldehyde 3-phosphate + 0.182849 prot_Q6C2T9 -> dihydroxyacetone phosphate  (cytoplasm)
   Genes: YALI0F05214g

7. triose-phosphate isomerase (1054)
   dihydroxyacetone phosphate + 0.0148944 prot_Q6C2T9 -> glyceraldehyde 3-phosphate  (cytoplasm)
   Genes: YALI0F05214g

8. fructose-bisphosphate aldolase (reversible) (450_REV)
   dihydroxyacetone phosphate + glyceraldehyde 3-phosphate + 0.77654 prot_Q6C4K5 -> D-fructose 1,6-bisphosphate  (cytoplasm)
   Genes: YALI0E26004g

9. fructose-bisphosphatase (449)
   H2O + D-fructose 1,6-bisphosphate + 2.08039 prot_Q6CGV1 -> D-fructose 6-phosphate + phosphate  (cytoplasm)
   Genes: YALI0A15972g

10. glucose-6-phosphate isomerase (reversible) (467_REV)
   D-fructose 6-phosphate + 0.0264714 prot_Q6C2I1 -> D-glucose 6-phosphate  (cytoplasm)
   Genes: YALI0F07711g

11. glucose-6-phosphate isomerase (467)
   D-glucose 6-phosphate + 0.00622293 prot_Q6C2I1 -> D-fructose 6-phosphate  (cytoplasm)
   Genes: YALI0F07711g

12. phosphofructokinase (886)
   ATP + D-fructose 6-phosphate + 0.0807291 prot_P59680 -> H+_p+1 + ADP + D-fructose 1,6-bisphosphate  (cytoplasm)
   Genes: YALI0D16357g

13. pyruvate decarboxylase (acetoin-forming) (960_EXP_1)
   pyruvate + H+_p+1 + acetaldehyde + 0.0841787 prot_Q6C9L5 -> (R)-acetoin + CO2  (cytoplasm)
   Genes: YALI0D10131g

14. pyruvate decarboxylase (acetoin-forming) (960_EXP_2)
   pyruvate + H+_p+1 + acetaldehyde + 0.088858 prot_Q6CA04 -> (R)-acetoin + CO2  (cytoplasm)
   Genes: YALI0D06930g

15. pyruvate kinase (962)
   H+_p+1 + phosphoenolpyruvate + ADP + 0.0678496 prot_P30614 -> pyruvate + ATP  (cytoplasm)
   Genes: YALI0F09185g

16. fructose-bisphosphate aldolase (450)
   D-fructose 1,6-bisphosphate + 0.172102 prot_Q6C4K5 -> dihydroxyacetone phosphate + glyceraldehyde 3-phosphate  (cytoplasm)
   Genes: YALI0E26004g

17. glyceraldehyde-3-phosphate dehydrogenase (486)
   NAD + phosphate + glyceraldehyde 3-phosphate + 0.0717321 prot_Q6CCU7 -> H+_p+1 + NADH + 1,3-bisphospho-D-glycerate  (cytoplasm)
   Genes: YALI0C06369g

18. phosphoglycerate kinase (892)
   ADP + 1,3-bisphospho-D-glycerate + 0.0129132 prot_P29407 -> ATP + 3-phosphoglycerate  (cytoplasm)
   Genes: YALI0D12400g

19. phosphoglycerate kinase (reversible) (892_REV)
   ATP + 3-phosphoglycerate + 0.0351318 prot_P29407 -> ADP + 1,3-bisphospho-D-glycerate  (cytoplasm)
   Genes: YALI0D12400g

20. phosphoglycerate mutase (893)
   3-phosphoglycerate + 0.0144439 prot_Q6CFX7 -> 2-phospho-D-glyceric acid  (cytoplasm)
   Genes: YALI0B02728g

21. enolase (366)
   2-phospho-D-glyceric acid + 0.50396 prot_Q6C1F3 -> phosphoenolpyruvate + H2O  (cytoplasm)
   Genes: YALI0F16819g

22. enolase (reversible) (366_REV)
   phosphoenolpyruvate + H2O + 0.385693 prot_Q6C1F3 -> 2-phospho-D-glyceric acid  (cytoplasm)
   Genes: YALI0F16819g

23. phosphoglycerate mutase (reversible) (893_REV)
   2-phospho-D-glyceric acid + 1.21443 prot_Q6CFX7 -> 3-phosphoglycerate  (cytoplasm)
   Genes: YALI0B02728g

24. phosphoglucomutase (888)
   D-glucose 6-phosphate + 2.0542 prot_Q6C7B8 -> D-glucose 1-phosphate  (cytoplasm)
   Genes: YALI0E02090g

25. phosphoglucomutase (reversible) (888_REV)
   D-glucose 1-phosphate + 1.24272 prot_Q6C7B8 -> D-glucose 6-phosphate  (cytoplasm)
   Genes: YALI0E02090g

26. aldehyde dehydrogenase (acetaldehyde, NADP) (173)
   acetaldehyde + H2O + NADP(+) + 1.19489 prot_Q6CD79 -> 2 H+_p+1 + acetate + NADPH  (cytoplasm)
   Genes: YALI0C03025g Closed in the default model.

27. acetyl-CoA synthetase (112)
   ATP + acetate + CoA + 0.00213856 prot_Q6C2Q5 -> diphosphate + acetyl-CoA + AMP  (cytoplasm)
   Genes: YALI0F05962g

28. acetaldehyde dehydrogenase (2116_EXP_1)
   NAD + acetaldehyde + H2O + 2.17898 prot_Q6C9V7 -> H+_p+1 + NADH + acetate  (cytoplasm)
   Genes: YALI0D07942g Closed in the default model.

29. acetaldehyde dehydrogenase (2116_EXP_2)
   NAD + acetaldehyde + H2O + 1.70979 prot_Q6C2W9 -> H+_p+1 + NADH + acetate  (cytoplasm)
   Genes: YALI0F04444g Closed in the default model.

30. acetaldehyde condensation (95_EXP_1)
   2 acetaldehyde + 7.01179 prot_Q6C9L5 -> (R)-acetoin  (cytoplasm)
   Genes: YALI0D10131g

31. acetaldehyde condensation (95_EXP_2)
   2 acetaldehyde + 2.51248 prot_Q6CA04 -> (R)-acetoin  (cytoplasm)
   Genes: YALI0D06930g

32. alcohol dehydrogenase (ethanol to acetaldehyde) (163_EXP_2)
   NAD + ethanol + 0.00343102 prot_Q6CGT5 -> H+_p+1 + NADH + acetaldehyde  (cytoplasm)
   Genes: YALI0A16379g

33. alcohol dehydrogenase (ethanol to acetaldehyde) (163_EXP_3)
   NAD + ethanol + 0.00343778 prot_Q6C7T0 -> H+_p+1 + NADH + acetaldehyde  (cytoplasm)
   Genes: YALI0D25630g

34. alcohol dehydrogenase (ethanol to acetaldehyde) (163_EXP_4)
   NAD + ethanol + 0.00347722 prot_Q6C6P0 -> H+_p+1 + NADH + acetaldehyde  (cytoplasm)
   Genes: YALI0E07766g

35. alcohol dehydrogenase (ethanol to acetaldehyde) (163_EXP_5)
   NAD + ethanol + 0.00345509 prot_F2Z678 -> H+_p+1 + NADH + acetaldehyde  (cytoplasm)
   Genes: YALI0E17787g

36. aldehyde dehydrogenase (acetylaldehyde, NAD) (174)
   H2O [mitochondrion] + NAD [mitochondrion] + acetaldehyde [mitochondrion] + 0.0654201 prot_Q6C7J6 [cytoplasm] -> acetate [mitochondrion] + 2 H+_p+1 [mitochondrion] + NADH [mitochondrion]
   Genes: YALI0E00264g

37. acetyl-CoA synthetase (113)
   acetate [mitochondrion] + ATP [mitochondrion] + CoA [mitochondrion] + 0.00213856 prot_Q6C2Q5 [cytoplasm] -> diphosphate [mitochondrion] + AMP [mitochondrion] + acetyl-CoA [mitochondrion]
   Genes: YALI0F05962g Closed in the default model.

38. mitochondrial alcohol dehydrogenase (165)
   acetaldehyde [mitochondrion] + H+_p+1 [mitochondrion] + NADH [mitochondrion] + 0.406702 prot_Q6BZZ4 [cytoplasm] -> NAD [mitochondrion] + ethanol [mitochondrion]
   Genes: YALI0F29623g

39. aldehyde dehydrogenase (acetylaldehyde, NADP) (175)
   NADP(+) [mitochondrion] + H2O [mitochondrion] + acetaldehyde [mitochondrion] + 0.0654201 prot_Q6C7J6 [cytoplasm] -> NADPH [mitochondrion] + acetate [mitochondrion] + 2 H+_p+1 [mitochondrion]
   Genes: YALI0E00264g Closed in the default model.

40. hexokinase (D-glucose:ATP) (534_EXP_1)
   ATP + D-glucose + 9.84265 prot_F2Z672 -> H+_p+1 + ADP + D-glucose 6-phosphate  (cytoplasm)
   Genes: YALI0B22308g

41. hexokinase (D-glucose:ATP) (534_EXP_2)
   ATP + D-glucose + 8.06771 prot_Q6C5S9 -> H+_p+1 + ADP + D-glucose 6-phosphate  (cytoplasm)
   Genes: YALI0E15488g

42. phosphoenolpyruvate carboxykinase (884)
   ATP + oxaloacetate + 0.453501 prot_Q6CBN4 -> phosphoenolpyruvate + ADP + CO2  (cytoplasm)
   Genes: YALI0C16995g

Genes: YALI0F05214g, YALI0F05962g, YALI0A15147g, YALI0A16379g, YALI0D25630g, YALI0E07766g, YALI0E17787g, YALI0F29623g, YALI0C03025g, YALI0E00264g, YALI0D07942g, YALI0F04444g, YALI0B02728g, YALI0F16819g, YALI0A15972g, YALI0E26004g, YALI0F07711g, YALI0C06369g, YALI0B22308g, YALI0E15488g, YALI0C16995g, YALI0D16357g, YALI0E02090g, YALI0D12400g, YALI0D10131g, YALI0D06930g, YALI0F09185g